Porphyrin and chlorophyll metabolism in Clostridioides difficile BI1
Subsystem of 699034.5 (emmamglass/PATHGENN), a genome-scale metabolic model of Clostridioides difficile BI1. It holds 40 reactions and 47 genes.
The model file names no subsystems; reactions are grouped by the subsystem or pathway that their identifiers have in BiGG, VMH, KEGG or MetaCyc, so a group may be only a fragment of its pathway.
The model names genes by KEGG entries, such as cdc:CD196_1794. These are probably homologs, not this organism's own genes.

1. Atp:Cob(I)Alamin Co-Beta-Adenosyltransferase, EC 2.5.1.17
   Cbl + ATP <=> Calomide + Triphosphate  (cytosol)
   Genes: cdc:CD196_1794

2. Cobs, EC 2.7.8.26
   Adenosylcobinamide-GDP + alpha-Ribazole <=> H+ + GMP + Calomide  (cytosol)
   Genes: cdc:CD196_3213

3. Ferroxidase, Iron Ii:Oxygen Oxidoreductase, EC 1.16.3.1
   4 Fe2+ + O2 + 4 H+ <=> 4 fe3 + 2 H2O  (cytosol)
   Genes: cdc:CD196_2709 or hcv:FTV88_2344 or tep:TepRe1_0133 or saci:Sinac_7157

4. CobT, EC 2.4.2.21
   Nicotinate ribonucleotide + Dimethylbenzimidazole <=> Niacin + H+ + alpha-Ribazole 5'-phosphate  (cytosol)
   Genes: cdf:CD630_34390

5. alpha-ribazole 5-phosphate phosphatase, EC 3.1.3.73
   alpha-Ribazole 5'-phosphate + H2O => alpha-Ribazole + Phosphate  (cytosol)
   Genes: thep:DYI95_010310 or cdc:CD196_3212

6. S-Adenosyl-L-methionine:precorrin-3B C17-methyltransferase, EC 2.1.1.131
   Precorrin 3B + S-Adenosyl-L-methionine <=> Precorrin 4 + S-Adenosyl-homocysteine + 2 H+  (cytosol)
   Genes: cdc:CD196_3200 or fgo:C4N16_00305

7. S-Adenosyl-L-Methionine:Cobalt-Precorrin-5B (C1)-Methyltransferase, EC 2.1.1.195
   Cobalt-precorrin 5B + S-Adenosyl-L-methionine <=> Cobalt-precorrin 6 + S-Adenosyl-homocysteine + H+  (cytosol)
   Genes: cdc:CD196_3205 or pth:PTH_0951 or fpa:FPR_29210 or fpr:FP2_02770 or shi:Shel_21220

8. S-adenosyl-L-methionine:precorrin-4 C11 methyltransferase, EC 2.1.1.133
   Precorrin 4 + S-Adenosyl-L-methionine <=> Precorrin 5 + S-Adenosyl-homocysteine + H+  (cytosol)
   Genes: cdf:CD630_34260

9. Precorrin-4 C11-Methyltransferase, EC 2.1.1.133
   Cobalt-precorrin 4 + S-Adenosyl-L-methionine <=> Cobalt-precorrin 5 + S-Adenosyl-homocysteine  (cytosol)
   Genes: cdf:CD630_34260

10. precorrin-3B C17-methyltransferase, EC 2.1.1.131
   Cobalt-precorrin 3 + S-Adenosyl-L-methionine <=> Cobalt-precorrin 4 + S-Adenosyl-homocysteine + H+  (cytosol)
   Genes: cdc:CD196_3200 or fgo:C4N16_00305

11. Uroporphyrinogen Methyltransferase, EC 2.1.1.107
   2 S-Adenosyl-L-methionine + UroporphyrinogenIII <=> 2 S-Adenosyl-homocysteine + H+ + Precorrin 2  (cytosol)
   Genes: cdc:CD196_3196

12. S-Adenosyl-L-methionine:uroporphyrin-III C-methyltransferase, EC 1.3.1.76
   Precorrin 2 + NAD <=> NADH + 2 H+ + Sirohydrochlorin  (cytosol)
   Genes: cdc:CD196_3194

13. Anaerobic Cobalt Chelatase, EC 4.99.1.3
   Sirohydrochlorin + Co2+ <=> Cobalt-precorrin 2 + 2 H+  (cytosol)
   Genes: kal:KALB_1452 or cdc:CD196_3198

14. Sirohydrochlorin Ferrochelatase, EC 4.99.1.4
   Sirohydrochlorin + Fe2+ <=> Siroheme + 2 H+  (cytosol)
   Genes: cdc:CD196_3194

15. Cobalt-Precorrin5A Hydrolase, EC 3.7.1.12
   H2O + Cobalt-precorrin 5 <=> H+ + Acetaldehyde + Cobalt-precorrin 5B  (cytosol)
   Genes: cdc:CD196_3201

16. precorrin-6A reductase, EC 1.3.1.54
   NADPH + 2 H+ + Cobalt-precorrin 6 <=> Cobalt-precorrin 6B + NADP  (cytosol)
   Genes: cdf:CD630_34230

17. (S)-4-Amino-5-oxopentanoate 4,5-aminomutase, EC 5.4.3.8
   L-Glutamate1-semialdehyde <=> 5-Aminolevulinate  (cytosol)
   Genes: ncn:BZZ01_15460

18. 5-Aminolevulinate hydro-lyase(adding 5-aminolevulinate and, EC 4.2.1.24
   2 5-Aminolevulinate => 2 H2O + H+ + Porphobilinogen  (cytosol)
   Genes: cdc:CD196_3195

19. (4-[2-carboxyethyl]-3-[carboxymethyl]pyrrol-2-yl)methyltransferase (hydrolysing), EC 2.5.1.61, 4.3.1.8
   4 Porphobilinogen + H2O => Hydroxymethylbilane + 4 NH3  (cytosol)
   Genes: cdc:CD196_3197

20. Hydroxymethylbilane hydro-lyase(cyclizing), EC 4.2.1.75
   Hydroxymethylbilane <=> UroporphyrinogenIII + H2O  (cytosol)
   Genes: ial:IALB_0540 or cdc:CD196_3196

21. Uroporphyrinogen Iii Decarboxylase, EC 4.1.1.37
   4 H+ + UroporphyrinogenIII => 4 CO2 + CoproporphyrinogenIII  (cytosol)
   Genes: cdc:CD196_1655

22. Coproporphyrinogen-Iii:S-Adenosyl-L-Methionine Oxidoreductase(Decarboxylating), EC 1.3.98.3, 1.3.99.22
   CoproporphyrinogenIII + 2 S-Adenosyl-L-methionine <=> 2 5'-Deoxyadenosine + 2 CO2 + 2 L-Methionine + ProtoporphyrinogenIX  (cytosol)
   Genes: spoa:EQM13_11470 or hhl:Halha_1844 or grl:LPB144_08830 or roc:HF520_03170

23. protoporphyrinogen IX:menaquinone oxidoreductase, EC 1.3.5.3
   ProtoporphyrinogenIX + 3 mql7 <=> Protoporphyrin + 3 Menaquinol  (cytosol)
   Genes: mhaz:BHR79_08075 or cdc:CD196_1602

24. Magnesium-protoporphyrin IX chelatase, EC 6.6.1.1
   Mg + H2O + ATP + Protoporphyrin <=> Mg-protoporphyrin IX + ADP + Phosphate + 3 H+  (cytosol)
   Genes: cyb:CYB_0714

25. precorrin-6Y:NADP+ oxidoreductase, EC 1.3.1.54
   Precorrin 6B + NADP <=> Precorrin 6A + NADPH + H+  (cytosol)
   Genes: cdf:CD630_34230

26. Atp-Dependent Ferredoxin:Protochlorophyllide-A 7,8-Oxidoreductase, EC 1.18.-.-, 1.3.7.7
   Protochlorophyllide + H2O + ATP + H+ <=> Chlorophyllide + ADP + Phosphate  (cytosol)
   Genes: mdi:METDI5870

27. precorrin-8X methylmutase, EC 5.4.1.2, 5.4.99.60
   Cobalt-precorrin 8 <=> H+ + Cobyrinate  (cytosol)
   Genes: cdf:CD630_34300

28. Cobyrinate:L-Glutamine Amido-Ligase (Adp-Forming), EC 6.3.5.11
   Cobyrinate + 2 H2O + 2 ATP + 2 L-Glutamine <=> Cob(II)yrinate diamide + 2 ADP + 2 Phosphate + 2 L-Glutamate + 2 H+  (cytosol)
   Genes: cdc:CD196_3210

29. rxn06887, EC 6.3.5.9
   Hydrogenobyrinate + 2 H2O + 2 ATP + 2 L-Glutamine <=> Hydrogenobyrinate diamide + 2 ADP + 2 Phosphate + 2 L-Glutamate + 2 H+  (cytosol)
   Genes: cdc:CD196_3210

30. adenosylcobyric acid synthase (glutamine-hydrolysing), EC 6.3.5.10
   Adenosyl cobyrinate diamide + 4 H2O + 4 ATP + 4 L-Glutamine <=> Adenosylcobyric acid + 4 ADP + 4 Phosphate + 4 L-Glutamate + 4 H+  (cytosol)
   Genes: cdf:CD630_34350

31. Adenosylcobinamide-Phosphate Synthase, EC 6.3.1.10
   (R)-1-Aminopropan-2-yl phosphate + Adenosylcobyric acid + ATP <=> Adenosyl cobinamide phosphate + ADP + Phosphate + H+  (cytosol)
   Genes: cdc:CD196_3209 or thv:ADU37_CDS17790

32. rxn04413, EC 2.7.1.156
   GTP + Adenosyl cobinamide <=> GDP + H+ + Adenosyl cobinamide phosphate  (cytosol)
   Genes: cdf:CD630_34380

33. Adenosyl cobinamide phosphate guanyltransferase, EC 2.7.7.62
   GTP + Adenosyl cobinamide phosphate <=> Adenosylcobinamide-GDP + PPi  (cytosol)
   Genes: cdf:CD630_34380 or nid:NPIRD3C_0475

34. Adenosyl cobinamide kinase, EC 2.7.1.156
   Adenosyl cobinamide + ATP <=> Adenosyl cobinamide phosphate + ADP + H+  (cytosol)
   Genes: cdf:CD630_34380

35. adenosylcobyric acid:(R)-1-aminopropan-2-ol ligase (ADP-forming), EC 6.3.1.10
   1-Aminopropan-2-ol + ATP + Adenosylcobyric acid <=> Adenosyl cobinamide + ADP + Phosphate + H+  (cytosol)
   Genes: cdc:CD196_3209 or thv:ADU37_CDS17790

36. Hydrogenobyrinic-Acid-A,C-Diamide:Cobalt Cobalt-Ligase (Adp-Forming), EC 6.6.1.2
   Co2+ + H2O + ATP + Hydrogenobyrinate diamide <=> ADP + Phosphate + 5 H+ + Cob(II)yrinate diamide  (cytosol)
   Genes: ruk:A4V00_03225

37. Precorrin 8X 11,12-methylmutase, EC 5.4.1.2, 5.4.99.61
   Precorrin 8 + 3 H+ <=> Hydrogenobyrinate  (cytosol)
   Genes: cdf:CD630_34300

38. RXN-10642, EC 4.1.1.37
   UroporphyrinogenI + 4 H+ => CoproporphyrinogenI + 4 CO2  (cytosol)
   Genes: cdc:CD196_1655

39. threonine-phosphate synthase, EC 2.7.1.-, 2.7.1.177
   ATP + L-Threonine <=> ADP + H+ + L-Threonine phosphate  (cytosol)
   Genes: cdc:CD196_3207

40. L-threonine-O-3-phosphate carboxy-lyase, EC 4.1.1.81
   L-Threonine phosphate + H+ => CO2 + (R)-1-Aminopropan-2-yl phosphate  (cytosol)
   Genes: cdc:CD196_3208 or cdc:CD196_2533

Genes: cdc:CD196_3197, ial:IALB_0540, cdc:CD196_3196, cdc:CD196_3210, thep:DYI95_010310, cdc:CD196_3212, mhaz:BHR79_08075, cdc:CD196_1602, cdc:CD196_1794, cdc:CD196_3209, thv:ADU37_CDS17790, cdc:CD196_2709, hcv:FTV88_2344, tep:TepRe1_0133, saci:Sinac_7157, cdf:CD630_34390, spoa:EQM13_11470, hhl:Halha_1844, grl:LPB144_08830, roc:HF520_03170, cdc:CD196_3205, pth:PTH_0951, fpa:FPR_29210, fpr:FP2_02770, shi:Shel_21220, cdf:CD630_34260, cdc:CD196_3200, fgo:C4N16_00305, cdc:CD196_3213, ncn:BZZ01_15460, cdf:CD630_34230, mdi:METDI5870, cdf:CD630_34300, cdc:CD196_3208, cdc:CD196_2533, cyb:CYB_0714, cdf:CD630_34380, nid:NPIRD3C_0475, ruk:A4V00_03225, kal:KALB_1452, cdc:CD196_3198, cdc:CD196_3194, cdc:CD196_3201, cdc:CD196_1655, cdc:CD196_3207, cdf:CD630_34350, cdc:CD196_3195